Base excision repair - Shewanella baltica OS185
KEGG pathway sbm03410
Organism: Shewanella baltica OS185 (Prokaryotes > Bacteria > other Gammaproteobacteria > Shewanella)
Derived from the reference map by orthology, which does not show that the pathway is active here.
Class: Genetic Information Processing > Replication and repair

Genes
- Shew185_2059: endonuclease III [K10773; EC 3.2.2.-, 4.2.99.18]
- Shew185_1034: uracil-DNA glycosylase [K03648; EC 3.2.2.27]
- Shew185_3053: A/G-specific adenine glycosylase [K03575; EC 3.2.2.31]
- Shew185_4324: formamidopyrimidine-DNA glycosylase [K10563; EC 3.2.2.23, 4.2.99.18]
- Shew185_2820: AlkA domain protein [K13529; EC 3.2.2.21]
- Shew185_0010: DNA-3-methyladenine glycosylase I [K01246; EC 3.2.2.20]
- Shew185_2737: exodeoxyribonuclease III [K01142; EC 3.1.11.2]
- Shew185_4345: DNA polymerase I [K02335; EC 2.7.7.7]
- Shew185_3522: single-stranded-DNA-specific exonuclease RecJ [K07462; EC 3.1.-.-]
- Shew185_2679: DNA ligase, NAD-dependent [K01972; EC 6.5.1.2]
